miBC2022_Anaerocaecibacter_muris_CLA_AA_M11-draft (thh32/MiMiC2): alkane oxidation
Organism: an organism or community that the file does not name
25 reactions and 1 gene.

reaction | equation | compartment | EC | gene rule | PMID
2,5-dioxopentanoate:NADP+ 5-oxidoreductase | H2O + NADP + 2,5-Dioxopentanoate <=> 2 H+ + 2-Oxoglutarate + NADPH | cytosol | 1.2.1.3, 1.1.1.70 | NODE_2_length_399085_cov_448.486211_332784_331486 | -
Acetaldehyde:NAD+ oxidoreductase | H2O + NAD + Acetaldehyde => 2 H+ + NADH + Acetate | cytosol | 1.2.1.3, 1.1.1.70 | NODE_2_length_399085_cov_448.486211_332784_331486 | -
3-aminopropanal:NAD+ oxidoreductase | 2 H+ + NADH + beta-Alanine <=> H2O + NAD + 3-Aminopropanal | cytosol | 1.2.1.3, 1.1.1.70 | NODE_2_length_399085_cov_448.486211_332784_331486 | -
D-Glyceraldehyde:NAD+ oxidoreductase | H2O + NAD + D-Glyceraldehyde => 2 H+ + NADH + Glycerate | cytosol | 1.2.1.3, 1.1.1.70 | NODE_2_length_399085_cov_448.486211_332784_331486 | -
4-Aminobutyraldehyde:NAD+ oxidoreductase | H2O + NADP + 4-Aminobutanal => 2 H+ + NADPH + GABA | cytosol | 1.2.1.3, 1.1.1.70 | NODE_2_length_399085_cov_448.486211_332784_331486 | -
4-aminobutanal:NAD+ 1-oxidoreductase | H2O + NAD + 4-Aminobutanal => 2 H+ + NADH + GABA | cytosol | 1.2.1.3, 1.1.1.70 | NODE_2_length_399085_cov_448.486211_332784_331486 | -
Indole-3-acetaldehyde:NAD+ oxidoreductase | H2O + NAD + Indoleacetaldehyde <=> 2 H+ + NADH + Indoleacetate | cytosol | 1.2.1.3, 1.1.1.70 | NODE_2_length_399085_cov_448.486211_332784_331486 | -
2-Propyn-1-al:NAD+ oxidoreductase | H2O + NAD + 2-Propyn-1-al <=> 2 H+ + NADH + Propynoate | cytosol | 1.2.1.3, 1.1.1.70 | NODE_2_length_399085_cov_448.486211_332784_331486 | -
D-Glucuronolactone:NAD+ oxidoreductase | 2 H2O + NAD + Glucurone => 3 H+ + NADH + D-Glucarate | cytosol | 1.2.1.3, 1.1.1.70 | NODE_2_length_399085_cov_448.486211_332784_331486 | -
4-Trimethylammoniobutanal:NAD+ 1-oxidoreductase | H2O + NAD + 4-Trimethylammoniobutanal <=> 2 H+ + NADH + gamma-butyrobetaine | cytosol | 1.2.1.3, 1.1.1.70 | NODE_2_length_399085_cov_448.486211_332784_331486 | -
3,4-Dihydroxyphenylacetaldehyde:NAD+ oxidoreductase | H2O + NAD + Protocatechuatealdehyde <=> 2 H+ + NADH + Homoprotocatechuate | cytosol | 1.2.1.3, 1.1.1.70 | NODE_2_length_399085_cov_448.486211_332784_331486 | -
(S)-Methylmalonate semialdehyde:NAD+ oxidoreductase | H2O + NAD + 3-Oxo-2-methylpropanoate <=> 2 H+ + NADH + Methylmalonate | cytosol | 1.2.1.3, 1.1.1.70 | NODE_2_length_399085_cov_448.486211_332784_331486 | -
Imidazole acetaldehyde:NAD+ oxidoreductase | H2O + NAD + Imidazole acetaldehyde <=> 2 H+ + NADH + 4-Imidazoleacetate | cytosol | 1.2.1.3, 1.1.1.70 | NODE_2_length_399085_cov_448.486211_332784_331486 | -
3alpha,7alpha-Dihydroxy-5beta-cholestan-26-al:NAD+ oxidoreductase | H2O + NAD + 3alpha,7alpha-Dihydroxy-5beta-cholestan-26-al <=> 2 H+ + NADH + 3alpha,7alpha-Dihydroxy-5beta-cholestanate | cytosol | 1.2.1.3, 1.1.1.70 | NODE_2_length_399085_cov_448.486211_332784_331486 | -
3,4-Dihydroxymandelaldehyde:NAD+ oxidoreductase | H2O + NAD + 3,4-Dihydroxymandelaldehyde <=> 2 H+ + NADH + Dihydroxymandelic acid | cytosol | 1.2.1.3, 1.1.1.70 | NODE_2_length_399085_cov_448.486211_332784_331486 | -
3-Methoxy-4-hydroxyphenylglycolaldehyde:NAD+ oxidoreductase | H2O + NAD + 3-Methoxy-4-hydroxyphenylglycolaldehyde <=> 2 H+ + NADH + Vanillylmandelic acid | cytosol | 1.2.1.3, 1.1.1.70 | NODE_2_length_399085_cov_448.486211_332784_331486 | -
5-Hydroxyindoleacetaldehyde:NAD+ oxidoreductase | H2O + NAD + 5-Hydroxyindoleacetaldehyde <=> 2 H+ + NADH + 5-Hydroxyindoleacetate | cytosol | 1.2.1.3, 1.1.1.70 | NODE_2_length_399085_cov_448.486211_332784_331486 | -
N4-Acetylaminobutanal:NAD+ oxidoreductase | H2O + NAD + N4-Acetylaminobutanal <=> 2 H+ + NADH + 4-Acetamidobutanoate | cytosol | 1.2.1.3, 1.1.1.70 | NODE_2_length_399085_cov_448.486211_332784_331486 | -
Chloroacetaldehyde:NAD+ oxidoreductase | H2O + NAD + 2-Chloroethanal <=> 2 H+ + NADH + Chloroacetic acid | cytosol | 1.2.1.3, 1.1.1.70 | NODE_2_length_399085_cov_448.486211_332784_331486 | -
Aldehyde:NAD+ oxidoreductase | H2O + NAD + Perillaldehyde <=> 2 H+ + NADH + Perillic acid | cytosol | 1.2.1.3, 1.1.1.70 | NODE_2_length_399085_cov_448.486211_332784_331486 | -
1-octanal dehydrogenase (NAD+) | H2O + NAD + octanal <=> 2 H+ + NADH + octanoate | cytosol | 1.2.1.3, 1.1.1.70 | NODE_2_length_399085_cov_448.486211_332784_331486 | -
fatty aldehyde dehydrogenase | H2O + NAD + 1-Octanal <=> 2 H+ + NADH + octanoate | cytosol | 1.2.1.3, 1.1.1.70 | NODE_2_length_399085_cov_448.486211_332784_331486 | -
aldehyde dehydrogenase, putative / antiquitin, putative | H2O + NADP + Acetaldehyde => 2 H+ + NADPH + Acetate | cytosol | 1.2.1.3, 1.1.1.70 | NODE_2_length_399085_cov_448.486211_332784_331486 | -
3-Butyn-1-al:NAD+ oxidoreductase | H2O + NAD + 3-Butyn-1-al <=> 2 H+ + NADH + 3-Butynoate | cytosol | 1.2.1.3, 1.1.1.70 | NODE_2_length_399085_cov_448.486211_332784_331486 | -
ALDEHYDE DEHYDROGENASE | H2O + NAD + 2-Oxopropanal => Pyruvate + 2 H+ + NADH | cytosol | 1.2.1.3, 1.1.1.70 | NODE_2_length_399085_cov_448.486211_332784_331486 | -